Pyrimidine synthesis in Enterococcus faecalis HIP11704
Subsystem of AGORA2 Enterococcus faecalis HIP11704, a genome-scale metabolic model of Enterococcus faecalis HIP11704, version 2.01. It holds 22 reactions and 18 genes.

1. Carbamoyl-Phosphate Synthase (Glutamine-Hydrolysing), EC 6.3.5.5
   2 ATP + L-glutamine + Water + Bicarbonate → 2 ADP + Carbamoyl phosphate + L-glutamate + 2 proton + hydrogenphosphate  (cytosol)
   Genes: 565646.5.2915_4.peg or 565646.5.2916_1.peg

2. aspartate carbamoyltransferase, EC 2.1.3.2
   L-aspartate + Carbamoyl phosphate → N-Carbamoyl-L-aspartate + proton + hydrogenphosphate  (cytosol)
   Genes: 565646.5.2913_5.peg

3. Dihydroorotase, EC 3.5.2.3
   (S)-dihydroorotate + Water ⇌ N-Carbamoyl-L-aspartate + proton  (cytosol)
   Genes: 565646.5.2914_6.peg

4. CTP Synthase (Glutamine), EC 6.3.4.2
   ATP + L-glutamine + Water + UTP → ADP + CTP + L-glutamate + 2 proton + hydrogenphosphate  (cytosol)
   Genes: 565646.5.2564_19.peg

5. Fumarate dependent DHORD, EC 1.3.98.1
   (S)-dihydroorotate + Fumarate → Orotate + Succinate  (cytosol)
   Genes: 565646.5.1287_8.peg or 565646.5.627_9.peg

6. Orotidine-5-phosphate pyrophosphate phosphoribosyltransferase, EC 2.4.2.10
   Orotate + 5-Phospho-alpha-D-ribose 1-diphosphate → Orotidine 5-phosphate + Diphosphate  (cytosol)
   Genes: 565646.5.2920_13.peg

7. Orotidine-5-Phosphate Decarboxylase, EC 4.1.1.23
   proton + Orotidine 5-phosphate → Carbon dioxide + UMP  (cytosol)
   Genes: 565646.5.2919_14.peg

8. Uridine Kinase (ATP:Uridine), EC 2.7.1.213, 2.7.1.48
   ATP + Uridine → ADP + proton + UMP  (cytosol)
   Genes: EFHG_RS15490 or WP_002355702.1

9. cytidine kinase (dCTP:Cytidine), EC 2.7.1.48
   Cytidine + dCTP → CMP + dCDP + proton  (cytosol)
   Genes: EFHG_RS15490

10. cytidine kinase (dUTP:Cytidine), EC 2.7.1.48
   Cytidine + dUTP → CMP + dUDP + proton  (cytosol)
   Genes: EFHG_RS15490

11. cytidine kinase (dATP:Cytidine), EC 2.7.1.48
   Cytidine + dATP → CMP + dADP + proton  (cytosol)
   Genes: EFHG_RS15490

12. cytidine kinase (dGTP:Cytidine), EC 2.7.1.48
   Cytidine + dGTP → CMP + dGDP + proton  (cytosol)
   Genes: EFHG_RS15490

13. cytidine kinase (dTTP:Cytidine), EC 2.7.1.48
   Cytidine + dTTP → CMP + dTDP + proton  (cytosol)
   Genes: EFHG_RS15490

14. uridine kinase (GTP:Uridine), EC 2.7.1.48
   GTP + Uridine → GDP + proton + UMP  (cytosol)
   Genes: EFHG_RS15490 or WP_002355702.1

15. uridine kinase (ITP:Uridine), EC 2.7.1.48
   ITP(3-) + Uridine → proton + IDP(3-) + UMP  (cytosol)
   Genes: EFHG_RS15490 or WP_002355702.1

16. uridine kinase (UTP:Uridine), EC 2.7.1.48
   Uridine + UTP → proton + UDP + UMP  (cytosol)
   Genes: EFHG_RS15490

17. uridine kinase (dCTP:Uridine), EC 2.7.1.48
   dCTP + Uridine → dCDP + proton + UMP  (cytosol)
   Genes: EFHG_RS15490

18. uridine kinase (dUTP:Uridine), EC 2.7.1.48
   dUTP + Uridine → dUDP + proton + UMP  (cytosol)
   Genes: EFHG_RS15490

19. uridine kinase (dATP:Uridine), EC 2.7.1.48
   dATP + Uridine → dADP + proton + UMP  (cytosol)
   Genes: EFHG_RS15490

20. uridine kinase (dGTP:Uridine), EC 2.7.1.48
   dGTP + Uridine → dGDP + proton + UMP  (cytosol)
   Genes: EFHG_RS15490

21. uridine kinase (dTTP:Uridine), EC 2.7.1.48
   dTTP + Uridine → dTDP + proton + UMP  (cytosol)
   Genes: EFHG_RS15490

22. yUMP synthetase, EC 4.2.1.70
   alpha-D-Ribose 5-phosphate + uracil ⇌ Water + Pseudouridine 5-phosphate  (cytosol)
   Genes: ((EFHG_RS14585 or EFHG_RS08030) and EFHG_RS20230) or (unknown gene and (WP_002357624.1 or EFHG_RS19385) and unknown gene and EFHG_RS18525 and unknown gene and EFHG_RS16435)